Methylglyoxal Metabolism in Aromatoleum aromaticum EbN1
Subsystem of Azoarcus sp. EbN1 SEED model (ModelSEED/ProjectNotebooks), a genome-scale metabolic model of Aromatoleum aromaticum EbN1. It holds 3 reactions and 4 genes.

- (R)-S-Lactoylglutathione <-> GSH + 2-Oxopropanal in the cytosol. (R)-S-Lactoylglutathione methylglyoxal-lyase (isomerizing) (EC 4.4.1.5), encoded by peg.2767.
- H2O + NAD + L-Lactaldehyde <-> NADH + 2 H+ + L-Lactate in the cytosol. (S)-lactaldehyde:NAD+ oxidoreductase (EC 1.2.1.22), encoded by (peg.2516) or (peg.3540).
- H2O + (R)-S-Lactoylglutathione -> GSH + H+ + D-Lactate in the cytosol. S-(2-Hydroxyacyl)glutathione hydrolase (EC 3.1.2.6), encoded by peg.3711.